H2O exchange in an organism or community that the file does not name
Subsystem of iAK692_autotrophy.xml (MEWorkbench/biocomponents), a genome-scale metabolic model of an organism or community that the file does not name. It holds 2 reactions.

- H2O [cytosol] <=> H2O [extra_organism]. H2O transport via diffusion (extracellular to periplasm), no gene assigned.
Boundary reactions, extra_organism, both ways: H2O.